Glutamate metabolism in Pseudomonas putida KT2440
Subsystem of m9-EX_T4hcinnm_e:4.04Context_Model (extrevaro/e-merlin), a genome-scale metabolic model of Pseudomonas putida KT2440. It holds 10 reactions and 9 genes.
The model file names no subsystems; reactions are grouped by the subsystem or pathway that their identifiers have in BiGG, VMH, KEGG or MetaCyc, so a group may be only a fragment of its pathway.

reaction | equation | compartment | EC | gene rule | PMID
Glutamate-5-semialdehyde dehydrogenase | L-Glutamate 5-phosphate + H+ + Nicotinamide adenine dinucleotide phosphate - reduced -> L-Glutamate 5-semialdehyde + Nicotinamide adenine dinucleotide phosphate + Phosphate | cytosol | 1.2.1.41 | PP_4811 | -
Glutamate-5-semialdehyde dehydrogenase | L-Glutamate 5-phosphate + H+ + Nicotinamide adenine dinucleotide phosphate - reduced <-> L-Glutamate 5-semialdehyde + Nicotinamide adenine dinucleotide phosphate + Phosphate | cytosol | 1.2.1.41 | PP_4811 | -
Glutaminase | L-Glutamine + H2O -> L-Glutamate + Ammonium | periplasm | 1.4.1.13, 1.4.7.1, 3.5.1.2 | PP_2453 | -
Glutamine synthetase | ATP C10H12N5O13P3 + L-Glutamate + Ammonium -> ADP C10H12N5O10P2 + L-Glutamine + H+ + Phosphate | cytosol | 6.3.1.2 | PP_5046 | -
Glutamate synthase (NADPH) | 2-Oxoglutarate + L-Glutamine + H+ + Nicotinamide adenine dinucleotide phosphate - reduced -> 2 L-Glutamate + Nicotinamide adenine dinucleotide phosphate | cytosol | 1.4.1.13 | PP_5075 and PP_5076 | -
Gamma-glutamylcysteine synthetase | ATP C10H12N5O13P3 + L-Cysteine + L-Glutamate -> ADP C10H12N5O10P2 + Gamma-L-Glutamyl-L-cysteine + H+ + Phosphate | cytosol | 6.3.2.2 | PP_0243 | -
Glutamate dehydrogenase  NAD | L-Glutamate + H2O + Nicotinamide adenine dinucleotide <-> 2-Oxoglutarate + H+ + Nicotinamide adenine dinucleotide - reduced + Ammonium | cytosol | 1.4.1.2, 1.4.1.3, 1.4.1.4 | PP_2080 | -
Glutamate dehydrogenase (NADP) | L-Glutamate + H2O + Nicotinamide adenine dinucleotide phosphate <-> 2-Oxoglutarate + H+ + Nicotinamide adenine dinucleotide phosphate - reduced + Ammonium | cytosol | 1.4.1.13, 1.4.1.3, 1.4.1.4 | PP_0675 | -
Glutamine synthetase | ATP C10H12N5O13P3 + L-Glutamate + Ammonium -> ADP C10H12N5O10P2 + L-Glutamine + H+ + Phosphate | cytosol | 6.3.1.2 | PP_5046 | -
Gamma-glutamylcysteine synthetase | ATP C10H12N5O13P3 + L-Cysteine + L-Glutamate -> ADP C10H12N5O10P2 + Gamma-L-Glutamyl-L-cysteine + H+ + Phosphate | cytosol | 6.3.2.2 | PP_0243 or PP_3253 | -

Genes: PP_4811, PP_5046, PP_0243, PP_2080, PP_0675, PP_2453, PP_5075, PP_5076, PP_3253